Porphyrin and chlorophyll metabolism in Petrotoga mobilis (strain DSM 10674 / SJ95)
Subsystem of Path2Models BMID000000141646, a genome-scale metabolic model of Petrotoga mobilis (strain DSM 10674 / SJ95). It holds 11 reactions and 14 genes.
The model assigns no subsystems; reactions are grouped by the KEGG pathway of their KEGG reaction, so a group may be only a fragment of its pathway. Arrows are two-way because the pipeline did not curate directions.

1. ATP:cob(I)yrinic acid-a,c-diamide Cobeta-adenosyltransferase, EC 2.5.1.17
   H(+) + ATP + Cob(I)yrinate a,c diamide <=> adenosylcob(III)yrinate a,c-diamide + triphosphate(4-)  (intracellular)
   Genes: Pmob_1886

2. ATP:cobinamide Cobeta-adenosyltransferase, EC 2.5.1.17
   H(+) + cob(I)inamide + ATP <=> triphosphate(4-) + adenosylcobinamide  (intracellular)
   Genes: Pmob_1886 or MetaCyc_GH51_912_MONOMER or MetaCyc_GH51_1941_MONOMER

3. ATP:cob(I)alamin Co-beta-adenosyltransferase, EC 2.5.1.17
   H(+) + ATP + cob(I)alamin <=> triphosphate(4-) + adenosylcobalamin  (intracellular)
   Genes: MetaCyc_GH51_912_MONOMER or MetaCyc_GH51_1941_MONOMER

4. protoheme ferro-lyase (protoporphyrin-forming), EC 4.99.1.1
   2 H(+) + heme b <=> Fe(2+) + Protoporphyrin  (intracellular)

5. Fe(II):oxygen oxidoreductase, EC 1.16.3.1
   4 H(+) + 4 Fe(2+) + dioxygen <=> 4 Fe(3+) + 2 H2O  (intracellular)
   Genes: Pmob_0136 or MetaCyc_GH51_136_MONOMER

6. Magnesium-protoporphyrin IX chelatase, EC 6.6.1.1
   H2O + ATP + Mg(2+) + Protoporphyrin <=> 3 H(+) + ADP + phosphate + Mg-protoporphyrin  (intracellular)
   Genes: MetaCyc_GH51_1209_MONOMER

7. R05224, EC 6.3.5.9
   2 H2O + 2 ATP + 2 L-glutamine zwitterion + hydrogenobyrinate <=> 2 H(+) + 2 ADP + 2 L-glutamate + 2 phosphate + hydrogenobyrinate a,c-diamide  (intracellular)
   Genes: MetaCyc_GH51_1435_MONOMER or MetaCyc_GH51_1467_MONOMER

8. L-glutamate:tRNA(Glu) ligase (AMP-forming), EC 6.1.1.17, 6.1.1.24
   ATP + L-glutamate + tRNA(Glu) <=> diphosphate(3-) + AMP + L-glutamyl-tRNA(Glu)  (intracellular)
   Genes: Pmob_0592 or Pmob_1830 or MetaCyc_GH51_614_MONOMER or MetaCyc_GH51_1878_MONOMER

9. Uroporphyrinogen-III carboxy-lyase, EC 4.1.1.37
   4 H(+) + uroporphyrinogen III(8-) <=> 4 CO(2) + coproporphyrinogen III(4-)  (intracellular)

10. coproporphyrinogen-III:S-adenosyl-L-methionine oxidoreductase(decarboxylating), EC 1.3.99.22
   2 CO(2) + 2 5'-deoxyadenosine + protoporphyrinogen(2-) + 2 L-methionine zwitterion <=> 2 S-adenosyl-L-methionine + coproporphyrinogen III(4-)  (intracellular)
   Genes: Pmob_0205 or MetaCyc_GH51_207_MONOMER

11. Coproporphyrinogen:oxygen oxidoreductase(decarboxylating), EC 1.3.3.3
   2 H(+) + dioxygen + coproporphyrinogen III(4-) <=> 2 CO(2) + 2 H2O + protoporphyrinogen(2-)  (intracellular)
   Genes: Pmob_0205